Styrene degradation in an organism or community that the file does not name
Subsystem of Automatically generated from KEGG database (SysBioChalmers/RAVEN), a genome-scale metabolic model of an organism or community that the file does not name. It holds 23 reactions.

1. 4-fumarylacetoacetate fumarylhydrolase (R01364), EC 3.7.1.2
   Fumarate + Acetoacetate <=> H2O + Fumarylacetoacetate

2. 4-maleylacetoacetate cis-trans-isomerase (R03181), EC 5.2.1.2
   4-Maleylacetoacetate <=> Fumarylacetoacetate

3. 3-hydroxyphenylacetate,NADPH:oxygen oxidoreductase (6-hydroxylating) (R02517), EC 1.14.13.63
   NADPH + O2 + H+ + 3-Hydroxyphenylacetate <=> H2O + NADP + Homogentisate

4. homogentisate:oxygen 1,2-oxidoreductase (decyclizing) (R02519), EC 1.13.11.5
   O2 + Homogentisate <=> 4-Maleylacetoacetate

5. rxn03750 (R05450), EC 1.14.13.-
   NADH + O2 + H+ + 2-Hydroxyphenylacetate <=> H2O + NAD + Homogentisate

6. lactoyl-CoA hydro-lyase (R02963), EC 4.2.1.54
   Lactoyl-CoA <=> H2O + Acrylyl-CoA

7. rxn03799 (R05509), EC 2.8.3.12
   Acetyl-CoA + Acrylate <=> Acetate + Acrylyl-CoA

8. rxn03798 (R05508), EC 2.8.3.1
   Acetate + Lactoyl-CoA <=> Acetyl-CoA + L-Lactate

9. rxn03717 (R05417), EC 1.14.12.-
   NADH + O2 + H+ + Styrene <=> NAD + Styrene cis-glycol

10. styrene cis-glycol:NAD+ oxidoreductase (R05354), EC 1.3.1.19
   NAD + Styrene cis-glycol <=> NADH + H+ + 3-Vinylcatechol

11. rxn03704 (R05404), EC 1.13.11.2
   O2 + 3-Vinylcatechol <=> 2-Hydroxy-6-oxoocta-2,4,7-trienoate

12. 2-hydroxy-6-oxoocta-2,4,7-trienoate formylhydrolase (R05362), EC 3.7.1.9
   H2O + 2-Hydroxy-6-oxoocta-2,4,7-trienoate <=> Acrylate + Oxopent-4-enoate

13. acrylonitrile aminohydrolase (R05358), EC 3.5.5.7
   2 H2O + Vinyl cyanide <=> NH3 + Acrylate

14. AMID5 (R05551), EC 3.5.1.4
   NH3 + Acrylate <=> H2O + Acrylamide

15. acrylamide hydro-lyase (R05379), EC 4.2.1.84
   Acrylamide <=> H2O + Vinyl cyanide

16. styrene,FADH2:oxygen oxidoreductase (R05488), EC 1.14.14.11
   O2 + FADH2 + Styrene <=> H2O + FAD + (2S)-2-phenyloxirane

17. styrene-oxide isomerase (epoxide-cleaving) (R10697), EC 5.3.99.7
   (2S)-2-phenyloxirane <=> alpha-Tolualdehyde

18. phenylacetaldehyde:NAD+ oxidoreductase (R02536), EC 1.2.1.5, 1.2.1.39
   H2O + NAD + alpha-Tolualdehyde <=> NADH + H+ + 2-phenylacetate

19. 2-phenylacetamide amidohydrolase (R02540), EC 3.5.1.4
   H2O + 2-Phenylacetamide <=> NH3 + 2-phenylacetate

20. phenylacetate,[reduced NADPH---hemoprotein reductase]:oxygen oxidoreductase (2-hydroxylating) (R05487), EC 1.14.14.54
   O2 + Reduced flavoprotein + 2-phenylacetate <=> H2O + Oxidized flavoprotein + 2-Hydroxyphenylacetate

21. phenylacetonitrile aminohydrolase (R07855), EC 3.5.5.1
   2 H2O + Benzyl cyanide <=> NH3 + 2-phenylacetate

22. (Z)-phenylacetaldehyde-oxime hydro-lyase (R07638), EC 1.14.14.44, 4.8.1.4
   (Z)-Phenylacetaldehyde oxime <=> H2O + Benzyl cyanide

23. 2-phenylacetamide hydro-lyase (nitrile-forming) (R07854), EC 4.2.1.84
   H2O + Benzyl cyanide <=> 2-Phenylacetamide